# Monobactam biosynthesis - Pseudomonas simiae PICF7
KEGG pathway pff00261
Organism: Pseudomonas simiae PICF7 (Prokaryotes > Bacteria > other Gammaproteobacteria > Pseudomonas)
Projected from a reference pathway through KEGG orthologs, so not all of it need apply to this organism.
Only part of this genome's gene assignments is listed here.
Class: Metabolism > Biosynthesis of other secondary metabolites

Reactions:
  L-4-Hydroxyphenylglycine + L-Arginine + L-Serine => Nocardicin G. 5 ATP + 3 L-4-Hydroxyphenylglycine + L-Arginine + L-Serine + H2O <=> 5 AMP + 5 Diphosphate + Nocardicin G + L-4-Hydroxyphenylglycyl-L-arginine (R10880). Catalysed by MbtH protein: PFLUOLIPICF716835.
  Sulfate => Adenylyl sulfate. ATP + Sulfate <=> Diphosphate + Adenylyl sulfate (R00529, EC 2.7.7.4). Catalysed by bifunctional enzyme CysN/CysC: PFLUOLIPICF704515; sulfate adenylyltransferase subunit 2: PFLUOLIPICF704520.
  Tabtoxinine-beta-lactam => N1-Acetyl-tabtoxinine-beta-lactam. Acetyl-CoA + Tabtoxinine-beta-lactam <=> CoA + N1-Acetyl-tabtoxinine-beta-lactam (R10893, EC 2.3.1.-). Catalysed by acetyltransferase: PFLUOLIPICF705465.
